MegaModel for ASV00144 from 3 GCFs (ModelSEED/ProjectNotebooks): Vitamin B12 metabolism
Organism: an organism or community that the file does not name
4 reactions and 6 genes.
The model file names no subsystems; reactions are grouped by the subsystem or pathway that their identifiers have in BiGG, VMH, KEGG or MetaCyc, so a group may be only a fragment of its pathway.

1. Adenosyl cobinamide kinase (GTP), EC 2.7.1.156
   Adenosyl cobinamide + GTP => Adenosyl cobinamide phosphate + GDP + H+  (cytosol)
   Genes: HMPREF9323_RS02020

2. Precorrin-5 C1-methyltransferase, step 2
   Cobalt-precorrin-5b + S-Adenosyl-L-methionine => cobalt-precorrin 6 + S-Adenosyl-L-homocysteine  (cytosol)
   Genes: 768727.3.631_13.peg

3. sirohydrochlorin cobaltochelatase, irreversible, EC 4.99.1.3
   sirohydrochlorin + Co2+ => cobalt-precorrin 2 + H+  (cytosol)
   Genes: 768727.3.617_3.peg or 768727.3.619_4.peg or 768727.3.620_3.peg

4. threonine-phosphate decarboxylase, EC 4.1.1.81
   L-Threonine O-3-phosphate + H+ => D-1-Aminopropan-2-ol O-phosphate + CO2  (cytosol)
   Genes: 768727.3.399.peg